A KEGG organism pathway
Organism: Selenomonas sp. oral taxon 136 (Prokaryotes > Bacteria > other Bacillota > Selenomonas)
Genes are placed on KEGG's reference pathway by orthology. The organism may not use every step.

Genes:
AXE86_10595: single-stranded-DNA-specific exonuclease RecJ [K07462; EC 3.1.-.-]
AXE86_00480: single-stranded DNA-binding protein [K03111]
AXE86_09620: single-stranded DNA-binding protein [K03111]
AXE86_05685: recombinase RecF [K03629]
AXE86_08245: DNA repair protein RecO [K03584]
AXE86_03890: recombination protein RecR [K06187]
AXE86_10155: DNA recombination/repair protein RecA [K03553]
AXE86_11365: Holliday junction ATP-dependent DNA helicase RuvA [K03550]
AXE86_11360: ATP-dependent DNA helicase RuvB [K03551; EC 5.6.2.4]
AXE86_11370: crossover junction endodeoxyribonuclease RuvC [K01159; EC 3.1.21.10]
AXE86_02805: ATP-dependent DNA helicase RecG [K03655; EC 5.6.2.4]
AXE86_11190: helicase RecD [K03581; EC 3.1.11.5]
dnaE (AXE86_10930): DNA polymerase III subunit alpha [K02337; EC 2.7.7.7]
AXE86_03180: DNA polymerase III subunit alpha [K03763; EC 2.7.7.7]
AXE86_05695: DNA polymerase III subunit beta [K02338; EC 2.7.7.7]
AXE86_03900: DNA polymerase III subunit gamma/tau [K02343; EC 2.7.7.7]
AXE86_07575: DNA polymerase III subunit delta [K02340; EC 2.7.7.7]
AXE86_03435: DNA polymerase III subunit delta' [K02341; EC 2.7.7.7]
AXE86_01315: DNA polymerase III subunit epsilon [K02342; EC 2.7.7.7]
AXE86_10470: primosomal protein N' [K04066; EC 5.6.2.4]

This pathway is Homologous recombination - Selenomonas sp. oral taxon 136.
KEGG pathway selo03440
Class: Genetic Information Processing > Replication and repair

Homologous recombination (HR) is essential for the accurate repair of DNA double-strand breaks (DSBs), potentially lethal lesions. HR takes place in the late S-G2 phase of the cell cycle and involves the generation of a single-stranded region of DNA, followed by strand invasion, formation of a Holliday junction, DNA synthesis using the intact strand as a template, branch migration and resolution. It is investigated that RecA/Rad51 family proteins play a central role. The breast cancer susceptibility protein Brca2 and the RecQ helicase BLM (Bloom syndrome mutated) are tumor suppressors that maintain genome integrity, at least in part, through HR.
